Valine, leucine and isoleucine degradation - Hydrogenophaga sp. PBC
KEGG pathway hyb00280
Organism: Hydrogenophaga sp. PBC (Prokaryotes > Bacteria > Betaproteobacteria > Hydrogenophaga)
The steps and any description are KEGG's general ones. This genome's genes are matched to them by orthology.
Class: Metabolism > Amino acid metabolism

## Leucine degradation, leucine => acetoacetate + acetyl-CoA (module M00036, partly present)
1. L-Leucine <=> 4-Methyl-2-oxopentanoate. L-Leucine + 2-Oxoglutarate <=> 4-Methyl-2-oxopentanoate + L-Glutamate (R01090, EC 2.6.1.42). Catalysed by branched-chain amino acid aminotransferase: Q5W_21390.
2. 4-Methyl-2-oxopentanoate + Enzyme N6-(lipoyl)lysine => [Dihydrolipoyllysine-residue (2-methylpropanoyl)transferase] S-(3-methylbutanoyl)dihydrolipoyllysine. Reaction R07601 then R07602. No gene is listed for this step.
3. [Dihydrolipoyllysine-residue (2-methylpropanoyl)transferase] S-(3-methylbutanoyl)dihydrolipoyllysine => 3-Methylbutanoyl-CoA + Enzyme N6-(dihydrolipoyl)lysine. Reaction R04097. No gene is listed for this step.
4. Enzyme N6-(dihydrolipoyl)lysine => Enzyme N6-(lipoyl)lysine. Enzyme N6-(dihydrolipoyl)lysine + NAD+ <=> Enzyme N6-(lipoyl)lysine + NADH + H+ (R07618, EC 1.8.1.4). Catalysed by dihydrolipoyl dehydrogenase: Q5W_11820, Q5W_11905.
5. From the product of step 3: 3-Methylbutanoyl-CoA => 3-Methylcrotonyl-CoA. 3-Methylbutanoyl-CoA + FAD <=> 3-Methylcrotonyl-CoA + FADH2 (R04095, EC 1.3.8.4, 1.3.8.7). Catalysed by acyl-CoA dehydrogenase: Q5W_00160, Q5W_11290, Q5W_16935, Q5W_19995, Q5W_17700; isovaleryl-CoA dehydrogenase: Q5W_00070.
6. 3-Methylcrotonyl-CoA => 3-Methylglutaconyl-CoA. ATP + 3-Methylcrotonyl-CoA + HCO3- <=> ADP + Orthophosphate + 3-Methylglutaconyl-CoA (R04138, EC 6.4.1.4). Catalysed by 3-methylcrotonyl-CoA carboxylase alpha subunit: Q5W_00175; 3-methylcrotonyl-CoA carboxylase beta subunit: Q5W_00140.
7. 3-Methylglutaconyl-CoA <=> (S)-3-Hydroxy-3-methylglutaryl-CoA. (S)-3-Hydroxy-3-methylglutaryl-CoA <=> 3-Methylglutaconyl-CoA + H2O (R02085, EC 4.2.1.18). Catalysed by methylglutaconyl-CoA hydratase: Q5W_00165.
8. (S)-3-Hydroxy-3-methylglutaryl-CoA => Acetoacetate. (S)-3-Hydroxy-3-methylglutaryl-CoA <=> Acetyl-CoA + Acetoacetate (R01360, EC 4.1.3.4). Catalysed by hydroxymethylglutaryl-CoA lyase: Q5W_00185, Q5W_13815.

## Propanoyl-CoA metabolism, propanoyl-CoA => succinyl-CoA (module M00741, partly present)
1. Propanoyl-CoA => (S)-Methylmalonyl-CoA. ATP + Propanoyl-CoA + HCO3- <=> ADP + Orthophosphate + (S)-Methylmalonyl-CoA (R01859, EC 6.4.1.3). Catalysed by propionyl-CoA carboxylase alpha subunit: Q5W_10575; propionyl-CoA carboxylase beta subunit: Q5W_10580.
2. (S)-Methylmalonyl-CoA <=> (R)-Methylmalonyl-CoA. Reaction R02765. No gene is listed for this step.
3. (R)-Methylmalonyl-CoA <=> Succinyl-CoA (R00833, EC 5.4.99.2). Catalysed by methylmalonyl-CoA mutase: Q5W_10590.

## Further reactions
- (S)-2-Methylbutanoyl-CoA => 2-Methylbut-2-enoyl-CoA. (S)-2-Methylbutanoyl-CoA + Acceptor <=> 2-Methylbut-2-enoyl-CoA + Reduced acceptor (R03172, EC 1.3.8.1, 1.3.8.7). Catalysed by butyryl-CoA dehydrogenase: Q5W_00095; acyl-CoA dehydrogenase: Q5W_00160, Q5W_11290, Q5W_16935, Q5W_19995, Q5W_17700.
- 2-Methylbut-2-enoyl-CoA => (2S,3S)-3-Hydroxy-2-methylbutanoyl-CoA. (2S,3S)-3-Hydroxy-2-methylbutanoyl-CoA <=> 2-Methylbut-2-enoyl-CoA + H2O (R04204, EC 4.2.1.17). Catalysed by enoyl-CoA hydratase: Q5W_16240, Q5W_20105; 3-hydroxyacyl-CoA dehydrogenase / enoyl-CoA hydratase / 3-hydroxybutyryl-CoA epimerase: Q5W_11620.
- (2S,3S)-3-Hydroxy-2-methylbutanoyl-CoA <=> 2-Methylacetoacetyl-CoA. (2S,3S)-3-Hydroxy-2-methylbutanoyl-CoA + NAD+ <=> 2-Methylacetoacetyl-CoA + NADH + H+ (R04203, EC 1.1.1.35). Catalysed by 3-hydroxyacyl-CoA dehydrogenase / enoyl-CoA hydratase / 3-hydroxybutyryl-CoA epimerase: Q5W_11620.
- 2-Methylacetoacetyl-CoA => Propanoyl-CoA + Acetyl-CoA. Propanoyl-CoA + Acetyl-CoA <=> CoA + 2-Methylacetoacetyl-CoA (R00927, EC 2.3.1.16). Catalysed by acetyl-CoA acyltransferase: Q5W_17065.
- Acetyl-CoA <=> Acetoacetyl-CoA. 2 Acetyl-CoA <=> CoA + Acetoacetyl-CoA (R00238, EC 2.3.1.16, 2.3.1.9). Catalysed by acetyl-CoA C-acetyltransferase: Q5W_00080, Q5W_06075, Q5W_09385, Q5W_11615, Q5W_13260, Q5W_19510, Q5W_20115; acetyl-CoA acyltransferase: Q5W_17065.
- 2-Methylpropanoyl-CoA => 2-Methylprop-2-enoyl-CoA. 2-Methylpropanoyl-CoA + Acceptor <=> 2-Methylprop-2-enoyl-CoA + Reduced acceptor (R02661, EC 1.3.8.1, 1.3.8.7). Catalysed by butyryl-CoA dehydrogenase: Q5W_00095; acyl-CoA dehydrogenase: Q5W_00160, Q5W_11290, Q5W_16935, Q5W_19995, Q5W_17700.
- 2-Methylprop-2-enoyl-CoA => (S)-3-Hydroxyisobutyryl-CoA. 2-Methylprop-2-enoyl-CoA + H2O <=> (S)-3-Hydroxyisobutyryl-CoA (R04224, EC 4.2.1.17). Catalysed by enoyl-CoA hydratase: Q5W_16240, Q5W_20105; 3-hydroxyacyl-CoA dehydrogenase / enoyl-CoA hydratase / 3-hydroxybutyryl-CoA epimerase: Q5W_11620.
- (S)-3-Hydroxyisobutyrate <=> (S)-Methylmalonate semialdehyde. (S)-3-Hydroxyisobutyrate + NAD+ <=> (S)-Methylmalonate semialdehyde + NADH + H+ (R05066, EC 1.1.1.31). Catalysed by 3-hydroxyisobutyrate dehydrogenase: Q5W_18635, Q5W_11315.
- (S)-Methylmalonate semialdehyde => Methylmalonate. (S)-Methylmalonate semialdehyde + NAD+ + H2O <=> Methylmalonate + NADH + H+ (R03869, EC 1.2.1.3). Catalysed by aldehyde dehydrogenase (NAD+): Q5W_08060.
- Methylmalonate => (R)-Methylmalonyl-CoA. Methylmalonate + CoA + ATP <=> (R)-Methylmalonyl-CoA + AMP + Diphosphate (R03383, EC 6.2.1.-). Catalysed by malonyl-CoA/methylmalonyl-CoA synthetase: Q5W_12295.
- 3-Methylcrotonyl-CoA <=> 3-Hydroxyisovaleryl-CoA. 3-Hydroxyisovaleryl-CoA <=> 3-Methylcrotonyl-CoA + H2O (R04137, EC 4.2.1.17). Catalysed by enoyl-CoA hydratase: Q5W_16240, Q5W_20105; 3-hydroxyacyl-CoA dehydrogenase / enoyl-CoA hydratase / 3-hydroxybutyryl-CoA epimerase: Q5W_11620.
- Acetoacetate <=> Acetoacetyl-CoA. Succinyl-CoA + Acetoacetate <=> Succinate + Acetoacetyl-CoA (R00410, EC 2.8.3.5). Catalysed by 3-oxoacid CoA-transferase subunit A: Q5W_06980; 3-oxoacid CoA-transferase subunit B: Q5W_06985.
- Acetoacetate => Acetoacetyl-CoA. ATP + Acetoacetate + CoA <=> AMP + Diphosphate + Acetoacetyl-CoA (R01357, EC 6.2.1.16). Catalysed by acetoacetyl-CoA synthetase: Q5W_04320, Q5W_22205.
- L-Valine <=> 3-Methyl-2-oxobutanoic acid. L-Valine + 2-Oxoglutarate <=> 3-Methyl-2-oxobutanoic acid + L-Glutamate (R01214, EC 2.6.1.42). Catalysed by branched-chain amino acid aminotransferase: Q5W_21390.
- 2-Methyl-3-oxopropanoate => Propanoyl-CoA. 2-Methyl-3-oxopropanoate + CoA + NAD+ <=> Propanoyl-CoA + CO2 + NADH + H+ (R00922, EC 1.2.1.27). Catalysed by malonate-semialdehyde dehydrogenase (acetylating) / methylmalonate-semialdehyde dehydrogenase: Q5W_21665.
- L-Isoleucine <=> (S)-3-Methyl-2-oxopentanoic acid. L-Isoleucine + 2-Oxoglutarate <=> (S)-3-Methyl-2-oxopentanoic acid + L-Glutamate (R02199, EC 2.6.1.42). Catalysed by branched-chain amino acid aminotransferase: Q5W_21390.
- L-3-Aminoisobutanoate <=> (S)-Methylmalonate semialdehyde. L-Alanine + (S)-Methylmalonate semialdehyde <=> Pyruvate + L-3-Aminoisobutanoate (R04187, EC 2.6.1.18). Catalysed by beta-alanine--pyruvate transaminase: Q5W_18730.
